Organism: Mus musculus
Category: Metabolic
Propagated by homology from PW020457

## Summary
A triglyceride (TG, triacylglycerol, TAG, or triacylglyceride) is an ester derived from glycerol and three fatty acids. Triglycerides are the main constituents of body fat in humans and other animals, as well as vegetable fat. They are also present in the blood to enable the bidirectional transference of adipose fat and blood glucose from the liver, and are a major component of human skin oils. (Wikipedia) De novo biosynthesis of triglycerides is also known as the phosphatidic acid pathway, and it is mainly associated with the liver and adipose tissue. All membrane-localized enzymes are coloured dark green in the image. First, dihydroxyacetone phosphate (or glycerone phosphate) from glycolysis is used by the cytosolic enzyme glycerol-3-phosphate dehydrogenase [NAD(+)] to synthesize sn-glycerol 3-phosphate. Second, the mitochondrial outer membrane enzyme glycerol-3-phosphate acyltransferase esterifies an acyl-group to the sn-1 position of sn-glycerol 3-phosphate to form 1-acyl-sn-glycerol 3-phosphate (lysophosphatidic acid or LPA). The next three steps are localized to the endoplasmic reticulum membrane. The enzyme 1-acyl-sn-glycerol-3-phosphate acyltransferase converts LPA into phosphatidic acid (1,2-diacyl-sn-glycerol 3-phosphate) by esterifying an acyl-group to the sn-2 position of the glycerol backbone. Next, magnesium-dependent phosphatidate phosphatase catalyzes the conversion of phosphatidic acid into diacylglycerol. Last, the enzyme diacylglycerol O-acyltransferase synthesizes triacylglycerol from diacylglycerol and a fatty acyl-CoA.

## Reactions among these elements
1. Dihydroxyacetone phosphate + NADH => Glycerol 3-phosphate + NAD; catalysed by Glycerol-3-phosphate dehydrogenase [NAD(+)], cytoplasmic (Gpd1)
2. Docosanoyl-CoA + Glycerol 3-phosphate => Coenzyme A + LysoPA(22:0/0:0); catalysed by Glycerol-3-phosphate acyltransferase (Gpam)
3. LysoPA(22:0/0:0) + Eicosanoyl-CoA => Coenzyme A + PA(22:0/20:0); catalysed by 1-Acyl-sn-glycerol-3-phosphate acyltransferase
4. PA(22:0/20:0) + Water => DG(22:0/20:0/0:0) + Phosphate; catalysed by Phosphatidate phosphatase
5. DG(22:0/20:0/0:0) + α-Linolenoyl-CoA => TG(22:0/20:0/18:3(9Z,12Z,15Z)) + Coenzyme A; catalysed by Diacylglycerol O-acyltransferase

## Proteins
Glycerol-3-phosphate dehydrogenase [NAD(+)], cytoplasmic (Gpd1, P13707); Glycerol-3-phosphate dehydrogenase [NAD(+)], cytoplasmic (Gpd1, Q5DTS5); Glycerol-3-phosphate acyltransferase; 1-acyl-sn-glycerol-3-phosphate acyltransferase

## Genes in the diagram
Gpam, Agpat1, Lpin1, Dgat1

## Metabolites
Coenzyme A; DG(22:0/20:0/0:0); Dihydroxyacetone phosphate; Docosanoyl-CoA; Eicosanoyl-CoA; Glycerol 3-phosphate; Hydrogen Ion; LysoPA(22:0/0:0); NAD; NADH; PA(22:0/20:0); Phosphate; TG(22:0/20:0/18:3(9Z,12Z,15Z)); Water; α-Linolenoyl-CoA

Pathway: De Novo Triacylglycerol Biosynthesis TG(22:0/20:0/18:3(9Z,12Z,15Z)) (PW135652)